Metabolic pathways - Phocaeicola dorei HS1_L_1_B_010 (part 5 of 7)
KEGG pathway bdo01100
Organism: Phocaeicola dorei HS1_L_1_B_010 (Prokaryotes > Bacteria > Bacteroidota > Phocaeicola)
Genes are placed on KEGG's reference pathway by orthology. The organism may not use every step.

## Further reactions
(GlcA)2 (GlcN)1 (GlcNAc)1 (LIdoA)1 (S)4 <=> (GlcA)2 (GlcN)1 (GlcNAc)1 (LIdoA)1 (S)3. G13034 + H2O <=> G13035 + Sulfate (R07812, EC 3.1.6.13). Catalysed by iduronate 2-sulfatase: EL88_19490.
(GlcA)2 (GlcNAc)2 (S)2 <=> (GlcA)2 (GlcNAc)1 (S)2. G13038 + H2O <=> G13039 + N-Acetyl-D-glucosamine (R07816, EC 3.2.1.50). Catalysed by alpha-N-acetylglucosaminidase: EL88_18720, EL88_23470.
Phenylacetic acid <=> Phenylacetyl-CoA. ATP + Phenylacetic acid + CoA <=> AMP + Diphosphate + Phenylacetyl-CoA (R02539, EC 6.2.1.30). Catalysed by phenylacetate-CoA ligase: EL88_04480, EL88_24315.
L-Leucine <=> 4-Methyl-2-oxopentanoate. L-Leucine + 2-Oxoglutarate <=> 4-Methyl-2-oxopentanoate + L-Glutamate (R01090, EC 2.6.1.42). Catalysed by branched-chain amino acid aminotransferase: EL88_20475.
4-Methyl-2-oxopentanoate + Thiamin diphosphate <=> 3-Methyl-1-hydroxybutyl-ThPP + CO2 (R07601, EC 1.2.4.4). Catalysed by 2-oxoisovalerate dehydrogenase E1 component: EL88_03205.
3-Methyl-1-hydroxybutyl-ThPP + Enzyme N6-(lipoyl)lysine <=> [Dihydrolipoyllysine-residue (2-methylpropanoyl)transferase] S-(3-methylbutanoyl)dihydrolipoyllysine + Thiamin diphosphate (R07602, EC 1.2.4.4). Catalysed by 2-oxoisovalerate dehydrogenase E1 component: EL88_03205.
Oxaloacetate <=> L-Aspartate. L-Aspartate + 2-Oxoglutarate <=> Oxaloacetate + L-Glutamate (R00355, EC 2.6.1.1). Catalysed by aspartate aminotransferase: EL88_12960, EL88_16805.
Anthraniloyl-CoA <=> 2-Methylquinolin-4-ol. Anthraniloyl-CoA + 2 Malonyl-CoA <=> 2-Methylquinolin-4-ol + 3 CO2 + 3 CoA (R12049, EC 2.3.1.-). Catalysed by acyl carrier protein: EL88_09355, EL88_24210, EL88_24240, EL88_24405.
Indoleglycerol phosphate <=> Indole. Indoleglycerol phosphate <=> Indole + D-Glyceraldehyde 3-phosphate (R02340, EC 4.2.1.20). Catalysed by tryptophan synthase alpha chain: EL88_15355; tryptophan synthase beta chain: EL88_15325; tryptophan synthase beta chain: EL88_05235.
L-2-Amino-6-oxoheptanedioate <=> meso-2,6-Diaminoheptanedioate. meso-2,6-Diaminoheptanedioate + NADP+ + H2O <=> L-2-Amino-6-oxoheptanedioate + Ammonia + NADPH + H+ (R02755, EC 1.4.1.16). Catalysed by diaminopimelate dehydrogenase: EL88_19995.
Acetate <=> Acetyl-CoA. ATP + Acetate + CoA <=> AMP + Diphosphate + Acetyl-CoA (R00235, EC 6.2.1.1). Catalysed by acetyl-CoA synthetase: EL88_22270.
5,10-Methylenetetrahydrofolate <=> 5-Methyltetrahydrofolate. 5-Methyltetrahydrofolate + NAD+ <=> 5,10-Methylenetetrahydrofolate + NADH + H+ (R07168, EC 1.5.1.54). Catalysed by methylenetetrahydrofolate reductase (NADH): EL88_08910, EL88_19060.
Phosphoenolpyruvate <=> 3-Phosphonopyruvate (R00661, EC 5.4.2.9). Catalysed by phosphoenolpyruvate phosphomutase / 2-hydroxyethylphosphonate cytidylyltransferase: EL88_10435.
3-Phosphonopyruvate <=> Phosphonoacetaldehyde. 3-Phosphonopyruvate <=> Phosphonoacetaldehyde + CO2 (R04053, EC 4.1.1.82). Catalysed by phosphonopyruvate decarboxylase: EL88_10430.
2-Hydroxyethylphosphonate <=> Cytidine 5'-{[hydroxy(2-hydroxyethyl)phosphonoyl]phosphate}. 2-Hydroxyethylphosphonate + CTP <=> Cytidine 5'-{[hydroxy(2-hydroxyethyl)phosphonoyl]phosphate} + Diphosphate (R12498, EC 2.7.7.104). Catalysed by phosphoenolpyruvate phosphomutase / 2-hydroxyethylphosphonate cytidylyltransferase: EL88_10435.
Thiamin monophosphate <=> Thiamine. Thiamin monophosphate + H2O <=> Thiamine + Orthophosphate (R02135, EC 3.1.3.1, 3.1.3.100). Catalysed by alkaline phosphatase: EL88_02310; ribosome biogenesis GTPase / thiamine phosphate phosphatase: EL88_18690.
Thiamine <=> Thiamin diphosphate. ATP + Thiamine <=> AMP + Thiamin diphosphate (R00619, EC 2.7.6.2). Catalysed by thiamine pyrophosphokinase: EL88_11130.
UDP-N-acetyl-alpha-D-glucosamine <=> UDP-2-acetamido-2,6-dideoxy-beta-L-arabino-hexos-4-ulose. UDP-N-acetyl-alpha-D-glucosamine <=> UDP-2-acetamido-2,6-dideoxy-beta-L-arabino-hexos-4-ulose + H2O (R09697, EC 4.2.1.115). Catalysed by UDP-N-acetylglucosamine 4,6-dehydratase: EL88_02250.
ADP-glucose <=> Amylose. ADP-glucose + Amylose <=> ADP + Amylose (R02421, EC 2.4.1.21). Catalysed by starch synthase: EL88_07550.
Amylose <=> Starch (R02110, EC 2.4.1.18). Catalysed by 1,4-alpha-glucan branching enzyme: EL88_09945.
L-Threonine <=> 2-Oxobutanoate. L-Threonine <=> 2-Oxobutanoate + Ammonia (R00996, EC 4.3.1.19). Catalysed by threonine dehydratase: EL88_13090.
(Gal)1 (GlcNAc)2 (S)1 <=> (Gal)1 (GlcNAc)1 (S)1. G13074 + H2O <=> G01391 + N-Acetyl-D-glucosamine (R07809, EC 3.2.1.52). Catalysed by hexosaminidase: EL88_00540, EL88_03640, EL88_09525, EL88_10885, EL88_15595, EL88_15605, EL88_16270, EL88_22060.
(Gal)1 (GlcNAc)2 (S)2 <=> (Gal)1 (GlcNAc)1 (S)1. G13073 + H2O <=> G01391 + N-Acetyl-D-glucosamine 6-sulfate (R07810, EC 3.2.1.52). Catalysed by hexosaminidase: EL88_00540, EL88_03640, EL88_09525, EL88_10885, EL88_15595, EL88_15605, EL88_16270, EL88_22060.
7,8-Dihydroneopterin 3'-triphosphate <=> 6-Pyruvoyltetrahydropterin. 7,8-Dihydroneopterin 3'-triphosphate <=> 6-Pyruvoyltetrahydropterin + Triphosphate (R04286, EC 4.2.3.12). Catalysed by 6-pyruvoyltetrahydropterin/6-carboxytetrahydropterin synthase: EL88_03400.
Ammonia <=> L-Glutamine. ATP + L-Glutamate + Ammonia <=> ADP + Orthophosphate + L-Glutamine (R00253, EC 6.3.1.2). Catalysed by glutamine synthetase: EL88_07285, EL88_10490, EL88_10750.
(2R)-3-Sulfolactate <=> 3-Sulfopyruvate. (2R)-3-Sulfolactate + NAD+ <=> 3-Sulfopyruvate + NADH + H+ (R07136, EC 1.1.1.37). Catalysed by malate dehydrogenase: EL88_20415, EL88_21690.
N-Acetylornithine <=> L-Ornithine. N-Acetylornithine + H2O <=> Acetate + L-Ornithine (R00669, EC 3.5.1.16). Catalysed by acetylornithine deacetylase: EL88_02260.
L-Arginine <=> L-Ornithine + Urea. L-Arginine + H2O <=> L-Ornithine + Urea (R00551, EC 3.5.3.1). Catalysed by arginase: EL88_09580.
L-Tyrosine <=> 3-(4-Hydroxyphenyl)pyruvate. L-Tyrosine + 2-Oxoglutarate <=> 3-(4-Hydroxyphenyl)pyruvate + L-Glutamate (R00734, EC 2.6.1.1, 2.6.1.9). Catalysed by aspartate aminotransferase: EL88_12960, EL88_16805; histidinol-phosphate aminotransferase: EL88_04880.
O-Phospho-L-homoserine <=> L-Threonine. O-Phospho-L-homoserine + H2O <=> L-Threonine + Orthophosphate (R01466, EC 4.2.3.1). Catalysed by threonine synthase: EL88_03245.
Palmitoyl-CoA <=> 3-Dehydrosphinganine. Palmitoyl-CoA + L-Serine <=> 3-Dehydrosphinganine + CoA + CO2 (R01281, EC 2.3.1.50). Catalysed by serine palmitoyltransferase: EL88_09125.
L-Ribulose 5-phosphate <=> D-Xylulose 5-phosphate (R05850, EC 5.1.3.4). Catalysed by L-ribulose-5-phosphate 4-epimerase: araD (EL88_04660).
(GalNAc)2 (GlcA)1 (LIdoA)1 (S)3 <=> (GalNAc)2 (GlcA)1 (LIdoA)1 (S)2. G13041 + H2O <=> G13042 + Sulfate (R07821, EC 3.1.6.13). Catalysed by iduronate 2-sulfatase: EL88_19490.
(GalNAc)2 (GlcA)1 (S)1 <=> DWA-2. G13043 + H2O <=> DWA-2 + N-Acetylgalactosamine (R07824, EC 3.2.1.35). Catalysed by hyaluronoglucosaminidase: EL88_03340.
L-Serine <=> Pyruvate. L-Serine <=> Pyruvate + Ammonia (R00220, EC 4.3.1.17, 4.3.1.19). Catalysed by L-serine dehydratase: EL88_05260; threonine dehydratase: EL88_13090.
8-Amino-7-(carboxyamino)nonanoate <=> Dethiobiotin. 8-Amino-7-(carboxyamino)nonanoate + ATP <=> Dethiobiotin + ADP + Orthophosphate (R12934, EC 6.3.3.3). Catalysed by dethiobiotin synthetase: EL88_07280.
Decaprenol phosphate + UDP-N-acetyl-D-glucosamine <=> GlcNAc-pyrophosphoryldecaprenol. UDP-N-acetyl-D-glucosamine + Decaprenol phosphate <=> UMP + GlcNAc-pyrophosphoryldecaprenol (R12075, EC 2.7.8.35). Catalysed by UDP-GlcNAc:undecaprenyl-phosphate/decaprenyl-phosphate GlcNAc-1-phosphate transferase: EL88_13535.
1D-myo-Inositol 3-phosphate <=> myo-Inositol. 1D-myo-Inositol 3-phosphate + H2O <=> myo-Inositol + Orthophosphate (R01187, EC 3.1.3.25). Catalysed by myo-inositol-1(or 4)-monophosphatase: EL88_09960.
L-Arginine <=> Agmatine. L-Arginine <=> Agmatine + CO2 (R00566, EC 4.1.1.19). Catalysed by arginine decarboxylase: EL88_01430.
Sulfate <=> Adenylyl sulfate. ATP + Sulfate <=> Diphosphate + Adenylyl sulfate (R00529, EC 2.7.7.4). Catalysed by sulfate adenylyltransferase subunit 1: EL88_21500; sulfate adenylyltransferase subunit 2: EL88_21505.
Adenylyl sulfate <=> 3'-Phosphoadenylyl sulfate. ATP + Adenylyl sulfate <=> ADP + 3'-Phosphoadenylyl sulfate (R00509, EC 2.7.1.25). Catalysed by adenylylsulfate kinase: EL88_21510.
2-Oxo-2,3-dihydrofuran-5-acetate <=> 3-Oxoadipate. 2-Oxo-2,3-dihydrofuran-5-acetate + H2O <=> 3-Oxoadipate (R02991, EC 3.1.1.24). Catalysed by 3-oxoadipate enol-lactonase: EL88_16405.
1-Acyl-sn-glycerol 3-phosphate <=> Phosphatidate. Phosphatidate + CoA <=> 1-Acyl-sn-glycerol 3-phosphate + Acyl-CoA (R02241, EC 2.3.1.51). Catalysed by 1-acyl-sn-glycerol-3-phosphate acyltransferase: EL88_04205.
N-Acetylmuramic acid alpha-1-phosphate <=> UDP-N-acetylmuramate. N-Acetylmuramic acid alpha-1-phosphate + UTP <=> UDP-N-acetylmuramate + Diphosphate (R11025, EC 2.7.7.99). Catalysed by N-acetyl-alpha-D-muramate 1-phosphate uridylyltransferase: EL88_05585.
L-Glutamate <=> 4-Aminobutanoate. L-Glutamate <=> 4-Aminobutanoate + CO2 (R00261, EC 4.1.1.15). Catalysed by glutamate decarboxylase: EL88_13105.
alpha-D-Glucose 6-phosphate <=> D-Glucose 1-phosphate. D-Glucose 1-phosphate <=> alpha-D-Glucose 6-phosphate (R00959, EC 5.4.2.2). Catalysed by phosphoglucomutase: EL88_11995.
Pectin <=> Pectate. Pectin + n H2O <=> n Methanol + Pectate (R02362, EC 3.1.1.11). Catalysed by pectinesterase: EL88_19135, EL88_19195, EL88_19270.
L-Arogenate <=> L-Phenylalanine. L-Arogenate <=> L-Phenylalanine + H2O + CO2 (R00691, EC 4.2.1.51). Catalysed by prephenate dehydratase: EL88_03310.
UDP-glucuronate <=> UDP-D-xylose. UDP-glucuronate <=> UDP-D-xylose + CO2 (R01384, EC 4.1.1.35). Catalysed by UDP-glucuronate decarboxylase: EL88_14860.
UDP-N-acetyl-alpha-D-glucosamine <=> UDP-N-acetyl-D-mannosamine (R00420, EC 5.1.3.14). Catalysed by UDP-N-acetylglucosamine 2-epimerase (non-hydrolysing): EL88_10095.
Hexadecanoic acid <=> Palmitoyl-CoA. ATP + Hexadecanoic acid + CoA <=> AMP + Palmitoyl-CoA + Diphosphate (R01280, EC 6.2.1.3). Catalysed by long-chain-fatty-acid---CoA ligase: EL88_02265, EL88_08190, EL88_12985, EL88_15870.
Ubiquinone + NADH + H+ => Ubiquinol + NAD+. Ubiquinone + NADH + H+ + 4 H+ <=> Ubiquinol + NAD+ + 4 H+ (R11945, EC 7.1.1.2). Catalysed by NADH-quinone oxidoreductase subunit A: EL88_19555; NADH-quinone oxidoreductase subunit B: EL88_19560; NADH-quinone oxidoreductase subunit H: EL88_19570; NADH-quinone oxidoreductase subunit I: EL88_19575; NADH-quinone oxidoreductase subunit J: EL88_19580; NADH-quinone oxidoreductase subunit L: EL88_19590; NADH-quinone oxidoreductase subunit M: EL88_19595; NADH-quinone oxidoreductase subunit N: EL88_19600; NAD(P)H-quinone oxidoreductase subunit 4L: EL88_19585; NADH-quinone oxidoreductase subunit C/D: EL88_19565.
D-Ribose 5-phosphate <=> 5-Phospho-alpha-D-ribose 1-diphosphate. ATP + D-Ribose 5-phosphate <=> AMP + 5-Phospho-alpha-D-ribose 1-diphosphate (R01049, EC 2.7.6.1). Catalysed by ribose-phosphate pyrophosphokinase: EL88_10595.
2-Oxoadipate <=> Glutaryl-CoA. 2-Oxoadipate + CoA + NAD+ <=> Glutaryl-CoA + CO2 + NADH + H+ (R01933, EC 1.2.1.-). Catalysed by dihydrolipoyl dehydrogenase: EL88_03190, EL88_24795; 2-oxoglutarate dehydrogenase E2 component (dihydrolipoamide succinyltransferase): EL88_03200.
Malonyl-[acyl-carrier protein] + Hexadecanoyl-[acp] <=> 3-Oxostearoyl-[acp]. Hexadecanoyl-[acp] + Malonyl-[acyl-carrier protein] <=> 3-Oxostearoyl-[acp] + Acyl-carrier protein + CO2 (R07762, EC 2.3.1.179, 2.3.1.41). Catalysed by 3-oxoacyl-[acyl-carrier-protein] synthase I: EL88_24205, EL88_24235, EL88_24245; 3-oxoacyl-[acyl-carrier-protein] synthase II: EL88_24400.
3-Oxostearoyl-[acp] <=> (3R)-3-Hydroxyoctadecanoyl-[acyl-carrier protein]. 3-Oxostearoyl-[acp] + NADPH + H+ <=> (3R)-3-Hydroxyoctadecanoyl-[acyl-carrier protein] + NADP+ (R07763, EC 1.1.1.100). Catalysed by 3-oxoacyl-[acyl-carrier protein] reductase: EL88_21375, EL88_24200.
(3R)-3-Hydroxyoctadecanoyl-[acyl-carrier protein] <=> (2E)-Octadecenoyl-[acp]. (3R)-3-Hydroxyoctadecanoyl-[acyl-carrier protein] <=> (2E)-Octadecenoyl-[acp] + H2O (R07764, EC 2.3.1.-, 4.2.1.-). Catalysed by 3-hydroxyacyl-[acyl-carrier-protein] dehydratase: EL88_24275.
(2E)-Octadecenoyl-[acp] <=> Octadecanoyl-[acyl-carrier protein]. (2E)-Octadecenoyl-[acp] + NADH + H+ <=> Octadecanoyl-[acyl-carrier protein] + NAD+ (R07765, EC 1.3.1.9). Catalysed by enoyl-[acyl-carrier protein] reductase I: EL88_17345; enoyl-[acyl-carrier protein] reductase II: EL88_07330.
Octanoic acid <=> [Lipoyl-carrier protein E2]-N6-octanoyl-L-lysine. ATP + Octanoic acid + Lipoyl-carrier protein E2 <=> [Lipoyl-carrier protein E2]-N6-octanoyl-L-lysine + AMP + Diphosphate (R12429, EC 6.3.1.20). Catalysed by lipoate---protein ligase: EL88_03195.
CoA <=> Acyl-carrier protein. CoA + Apo-[acyl-carrier protein] <=> Adenosine 3',5'-bisphosphate + Acyl-carrier protein (R01625, EC 2.7.8.-). Catalysed by 4'-phosphopantetheinyl transferase: EL88_15380.
Propanoyl-CoA <=> Propanoyl phosphate. Propanoyl-CoA + Orthophosphate <=> Propanoyl phosphate + CoA (R00921, EC 2.3.1.8). Catalysed by phosphate acetyltransferase: EL88_21990.
Fumarate <=> L-Aspartate. L-Aspartate <=> Fumarate + Ammonia (R00490, EC 4.3.1.1). Catalysed by aspartate ammonia-lyase: aspA (EL88_13030).
L-Glutamate <=> L-Glutamine. L-Glutamine + H2O <=> L-Glutamate + Ammonia (R00256, EC 3.5.1.2, 6.3.5.5). Catalysed by glutaminase: EL88_01905, EL88_13110; carbamoyl-phosphate synthase large subunit: EL88_14915, EL88_21470; carbamoyl-phosphate synthase small subunit: EL88_14920.
2-Oxoglutaramate <=> 2-Oxoglutarate. 2-Oxoglutaramate + H2O <=> 2-Oxoglutarate + Ammonia (R00269, EC 3.5.1.3). Catalysed by omega-amidase: EL88_04460.
L-Glutamate <=> D-Glutamate (R00260, EC 5.1.1.3). Catalysed by glutamate racemase: EL88_23835.
2-Oxoglutarate <=> L-Glutamate. 2 L-Glutamate + NADP+ <=> L-Glutamine + 2-Oxoglutarate + NADPH + H+ (R00114, EC 1.4.1.13). Catalysed by glutamate synthase (NADPH) large chain: EL88_14935; glutamate synthase (NADPH) small chain: EL88_11150, EL88_14940.
L-Glutamate <=> (S)-1-Pyrroline-5-carboxylate. (S)-1-Pyrroline-5-carboxylate + NAD+ + 2 H2O <=> L-Glutamate + NADH + H+ (R00707, EC 1.2.1.88). Catalysed by RHH-type transcriptional regulator, proline utilization regulon repressor / proline dehydrogenase / delta 1-pyrroline-5-carboxylate dehydrogenase: EL88_10965.
(4R)-4-Hydroxy-2-oxoglutarate <=> L-erythro-4-Hydroxyglutamate. L-erythro-4-Hydroxyglutamate + 2-Oxoglutarate <=> (4R)-4-Hydroxy-2-oxoglutarate + L-Glutamate (R05052, EC 2.6.1.1). Catalysed by aspartate aminotransferase: EL88_12960, EL88_16805.
L-erythro-4-Hydroxyglutamate <=> L-1-Pyrroline-3-hydroxy-5-carboxylate. L-1-Pyrroline-3-hydroxy-5-carboxylate + NAD+ + 2 H2O <=> L-erythro-4-Hydroxyglutamate + NADH + H+ (R04444, EC 1.2.1.88). Catalysed by RHH-type transcriptional regulator, proline utilization regulon repressor / proline dehydrogenase / delta 1-pyrroline-5-carboxylate dehydrogenase: EL88_10965.
L-erythro-4-Hydroxyglutamate <=> L-1-Pyrroline-3-hydroxy-5-carboxylate. L-1-Pyrroline-3-hydroxy-5-carboxylate + NADP+ + 2 H2O <=> L-erythro-4-Hydroxyglutamate + NADPH + H+ (R04445, EC 1.2.1.88). Catalysed by RHH-type transcriptional regulator, proline utilization regulon repressor / proline dehydrogenase / delta 1-pyrroline-5-carboxylate dehydrogenase: EL88_10965.
L-erythro-4-Hydroxyglutamate <=> L-4-Hydroxyglutamate semialdehyde. L-erythro-4-Hydroxyglutamate + NADH + H+ <=> L-4-Hydroxyglutamate semialdehyde + NAD+ + H2O (R05051, EC 1.2.1.88). Catalysed by RHH-type transcriptional regulator, proline utilization regulon repressor / proline dehydrogenase / delta 1-pyrroline-5-carboxylate dehydrogenase: EL88_10965.
Glycolaldehyde <=> Glycolate. Glycolaldehyde + NAD+ + H2O <=> Glycolate + NADH + H+ (R01333, EC 1.2.1.21). Catalysed by lactaldehyde dehydrogenase / glycolaldehyde dehydrogenase: EL88_19315.
Pyridoxine <=> Pyridoxine phosphate. ATP + Pyridoxine <=> ADP + Pyridoxine phosphate (R01909, EC 2.7.1.35). Catalysed by pyridoxine kinase: EL88_23840.
Glycine <=> L-2-Amino-3-oxobutanoic acid. Acetyl-CoA + Glycine <=> CoA + L-2-Amino-3-oxobutanoic acid (R00371, EC 2.3.1.29). Catalysed by glycine C-acetyltransferase: EL88_24080.
Glycine <=> L-Threonine. L-Threonine <=> Glycine + Acetaldehyde (R00751, EC 4.1.2.48). Catalysed by threonine aldolase: EL88_19695.
Ammonia <=> Hydroxylamine. Ammonia + NAD+ + H2O <=> Hydroxylamine + NADH + H+ (R00143, EC 1.7.99.1). Catalysed by hydroxylamine reductase: EL88_07955.
Acetate <=> Acetyl adenylate. ATP + Acetate <=> Diphosphate + Acetyl adenylate (R00316, EC 6.2.1.1). Catalysed by acetyl-CoA synthetase: EL88_22270.
Acetyl adenylate <=> Acetyl-CoA. Acetyl adenylate + CoA <=> AMP + Acetyl-CoA (R00236, EC 6.2.1.1). Catalysed by acetyl-CoA synthetase: EL88_22270.
Acetaldehyde <=> Phosphonoacetaldehyde. Phosphonoacetaldehyde + H2O <=> Acetaldehyde + Orthophosphate (R00747, EC 3.11.1.1). Catalysed by phosphonoacetaldehyde hydrolase: EL88_08090.
alpha-D-Ribose 1,2-cyclic phosphate 5-phosphate <=> D-Ribose 1,5-bisphosphate. alpha-D-Ribose 1,2-cyclic phosphate 5-phosphate + H2O <=> D-Ribose 1,5-bisphosphate (R10205, EC 3.1.4.55). Catalysed by phosphoribosyl 1,2-cyclic phosphate phosphodiesterase: EL88_04110.
Methylglyoxal <=> Pyruvate. Methylglyoxal + NAD+ + H2O <=> Pyruvate + NADH + H+ (R00203, EC 1.2.1.22). Catalysed by lactaldehyde dehydrogenase / glycolaldehyde dehydrogenase: EL88_19315.
Pyruvate <=> Acetyl-CoA. Acetyl-CoA + Formate <=> CoA + Pyruvate (R00212, EC 2.3.1.54). Catalysed by formate C-acetyltransferase: EL88_07465.
Pyruvate <=> (R)-Lactate. (R)-Lactate + NAD+ <=> Pyruvate + NADH + H+ (R00704, EC 1.1.1.28). Catalysed by D-lactate dehydrogenase: EL88_05440.
Pyruvate <=> L-Cysteine. L-Cysteine + H2O <=> Hydrogen sulfide + Pyruvate + Ammonia (R00782, EC 4.4.1.13). Catalysed by cysteine-S-conjugate beta-lyase: EL88_03325, EL88_12480.
L-Cystine <=> Thiocysteine. L-Cystine + H2O <=> Pyruvate + Ammonia + Thiocysteine (R02408, EC 4.4.1.13). Catalysed by cysteine-S-conjugate beta-lyase: EL88_03325, EL88_12480.
L-Cysteate <=> 3-Sulfopyruvate. L-Cysteate + 2-Oxoglutarate <=> 3-Sulfopyruvate + L-Glutamate (R02433, EC 2.6.1.1). Catalysed by aspartate aminotransferase: EL88_12960, EL88_16805.
D-Alanine <=> D-Alanyl-D-alanine. ATP + 2 D-Alanine <=> ADP + Orthophosphate + D-Alanyl-D-alanine (R01150, EC 6.3.2.4). Catalysed by D-alanine-D-alanine ligase: EL88_22110.
3-Sulfinylpyruvate <=> 3-Sulfino-L-alanine. 3-Sulfino-L-alanine + 2-Oxoglutarate <=> 3-Sulfinylpyruvate + L-Glutamate (R02619, EC 2.6.1.1). Catalysed by aspartate aminotransferase: EL88_12960, EL88_16805.
3-Sulfino-L-alanine <=> Sulfur dioxide. 3-Sulfino-L-alanine <=> L-Alanine + Sulfur dioxide (R00863, EC 4.1.1.12). Catalysed by aspartate 4-decarboxylase: EL88_04250.
3-Sulfino-L-alanine <=> Hypotaurine. 3-Sulfino-L-alanine <=> Hypotaurine + CO2 (R02466, EC 4.1.1.15). Catalysed by glutamate decarboxylase: EL88_13105.
Taurine <=> L-Cysteate. L-Cysteate <=> Taurine + CO2 (R01682, EC 4.1.1.15). Catalysed by glutamate decarboxylase: EL88_13105.
Mercaptopyruvate <=> L-Cysteine. L-Cysteine + 2-Oxoglutarate <=> Mercaptopyruvate + Glutamate (R00896, EC 2.6.1.1). Catalysed by aspartate aminotransferase: EL88_12960, EL88_16805.
Methylglyoxal <=> Hydroxyacetone. Methylglyoxal + NADPH + H+ <=> Hydroxyacetone + NADP+ (R02528, EC 1.1.1.-). Catalysed by NADP-dependent alcohol dehydrogenase: EL88_17125.
Phosphoenolpyruvate <=> Pyruvate. Nucleoside triphosphate + Pyruvate <=> NDP + Phosphoenolpyruvate (R02320, EC 2.7.1.40). Catalysed by pyruvate kinase: EL88_23860.
Oxaloacetate <=> L-Aspartate. L-Aspartate + H2O + Oxygen <=> Oxaloacetate + Ammonia + Hydrogen peroxide (R00357, EC 1.4.3.16). Catalysed by L-aspartate oxidase: EL88_24815.
Oxaloacetate <=> Pyruvate. Oxaloacetate + 2 Sodium cation <=> Pyruvate + CO2 + 2 Sodium cation (R12212, EC 7.2.4.2). Catalysed by oxaloacetate decarboxylase (Na+ extruding) subunit gamma: EL88_17405; carboxybiotin decarboxylase: EL88_05385, EL88_05745, EL88_17395.
L-Threonine O-3-phosphate <=> D-1-Aminopropan-2-ol O-phosphate. L-Threonine O-3-phosphate <=> D-1-Aminopropan-2-ol O-phosphate + CO2 (R06530, EC 4.1.1.81). Catalysed by threonine-phosphate decarboxylase: EL88_09015.
Glyoxylate <=> Glycolate. Glycolate + NAD+ <=> Glyoxylate + NADH + H+ (R00717, EC 1.1.1.29). Catalysed by glycerate dehydrogenase: EL88_13170.
2-Oxoglutarate <=> Succinyl-CoA. 2-Oxoglutarate + CoA + NAD+ <=> Succinyl-CoA + CO2 + NADH + H+ (R08549, EC 1.2.1.105). Catalysed by dihydrolipoyl dehydrogenase: EL88_03190, EL88_24795; 2-oxoglutarate dehydrogenase E2 component (dihydrolipoamide succinyltransferase): EL88_03200.
D-Glutamate <=> D-Glutamine. D-Glutamine + H2O <=> D-Glutamate + Ammonia (R01579, EC 3.5.1.2). Catalysed by glutaminase: EL88_01905, EL88_13110.
Mandelonitrile <=> Prunasin. Prunasin + H2O <=> Mandelonitrile + D-Glucose (R02558, EC 3.2.1.21). Catalysed by beta-glucosidase: EL88_00310, EL88_16755, EL88_18355, EL88_19240, EL88_23725, EL88_24760.
Prunasin <=> Amygdalin. Prunasin + D-Glucose <=> Amygdalin + H2O (R02985, EC 3.2.1.21). Catalysed by beta-glucosidase: EL88_00310, EL88_16755, EL88_18355, EL88_19240, EL88_23725, EL88_24760.
Isoquercitrin <=> Rutin. Rutin + H2O <=> Isoquercitrin + beta-L-Rhamnose (R13063, EC 3.2.1.40). Catalysed by alpha-L-rhamnosidase: EL88_06210, EL88_06940, EL88_21855.
Quercetin <=> Isoquercitrin. Isoquercitrin + H2O <=> Quercetin + beta-D-Glucose (R13065, EC 3.2.1.21). Catalysed by beta-glucosidase: EL88_00310, EL88_16755, EL88_18355, EL88_19240, EL88_23725, EL88_24760.
Glycerone phosphate <=> Methylglyoxal. Glycerone phosphate <=> Methylglyoxal + Orthophosphate (R01016, EC 4.2.3.3). Catalysed by methylglyoxal synthase: EL88_02800.
D-Fructose 6-phosphate <=> D-Fructose 1,6-bisphosphate. Diphosphate + D-Fructose 6-phosphate <=> Orthophosphate + D-Fructose 1,6-bisphosphate (R00764, EC 2.7.1.90). Catalysed by diphosphate-dependent phosphofructokinase: EL88_04525; ATP-dependent phosphofructokinase / diphosphate-dependent phosphofructokinase: EL88_24350.
D-Ribulose 5-phosphate <=> D-Ribitol 5-phosphate. D-Ribitol 5-phosphate + NADP+ <=> D-Ribulose 5-phosphate + NADPH + H+ (R01525, EC 1.1.1.405). Catalysed by ribitol-5-phosphate 2-dehydrogenase (NADP+) / D-ribitol-5-phosphate cytidylyltransferase: EL88_23930.
GTP <=> Guanosine 3'-diphosphate 5'-triphosphate. ATP + GTP <=> AMP + Guanosine 3'-diphosphate 5'-triphosphate (R00429, EC 2.7.6.5). Catalysed by GTP diphosphokinase / guanosine-3',5'-bis(diphosphate) 3'-diphosphatase: EL88_07145, EL88_17725.
Guanosine 3'-diphosphate 5'-triphosphate <=> Guanosine 3',5'-bis(diphosphate). Guanosine 3'-diphosphate 5'-triphosphate + H2O <=> Guanosine 3',5'-bis(diphosphate) + Orthophosphate (R03409, EC 3.6.1.11, 3.6.1.40). Catalysed by exopolyphosphatase / guanosine-5'-triphosphate,3'-diphosphate pyrophosphatase: EL88_08010.
Guanosine 3',5'-bis(diphosphate) <=> GDP. Guanosine 3',5'-bis(diphosphate) + H2O <=> GDP + Diphosphate (R00336, EC 3.1.7.2). Catalysed by GTP diphosphokinase / guanosine-3',5'-bis(diphosphate) 3'-diphosphatase: EL88_07145, EL88_17725.
GDP <=> GTP. GTP + Pyruvate <=> GDP + Phosphoenolpyruvate (R00430, EC 2.7.1.40). Catalysed by pyruvate kinase: EL88_23860.
Guanine <=> GMP. GMP + Diphosphate <=> Guanine + 5-Phospho-alpha-D-ribose 1-diphosphate (R01229, EC 2.4.2.22, 2.4.2.8). Catalysed by hypoxanthine phosphoribosyltransferase: EL88_19785; xanthine phosphoribosyltransferase: EL88_05600.
Xanthine <=> Xanthosine 5'-phosphate. Xanthosine 5'-phosphate + Diphosphate <=> Xanthine + 5-Phospho-alpha-D-ribose 1-diphosphate (R02142, EC 2.4.2.22, 2.4.2.8). Catalysed by hypoxanthine phosphoribosyltransferase: EL88_19785; xanthine phosphoribosyltransferase: EL88_05600.
Xanthosine 5'-phosphate <=> Xanthosine. Xanthosine 5'-phosphate + H2O <=> Xanthosine + Orthophosphate (R02719, EC 3.1.3.5). Catalysed by 5'-nucleotidase: EL88_16820; 5'/3'-nucleotidase: EL88_17700.
Xanthosine <=> Xanthine. Xanthosine + Orthophosphate <=> Xanthine + alpha-D-Ribose 1-phosphate (R02297, EC 2.4.2.1). Catalysed by purine-nucleoside phosphorylase: EL88_02930.
dGTP <=> dGMP. dGTP + H2O <=> dGMP + Diphosphate (R01855, EC 3.6.1.-). Catalysed by XTP/dITP diphosphohydrolase: EL88_00230.
dGTP <=> Deoxyguanosine. dGTP + H2O <=> Deoxyguanosine + Triphosphate (R01856, EC 3.1.5.1). Catalysed by dGTPase: EL88_01865.
Deoxyguanosine <=> dGMP. dGMP + H2O <=> Deoxyguanosine + Orthophosphate (R01968, EC 3.1.3.5). Catalysed by 5'-nucleotidase: EL88_16820; 5'/3'-nucleotidase: EL88_17700.
Deoxyguanosine <=> Guanine. Deoxyguanosine + Orthophosphate <=> Guanine + 2-Deoxy-D-ribose 1-phosphate (R01969, EC 2.4.2.1). Catalysed by purine-nucleoside phosphorylase: EL88_02930.
GTP <=> dGTP. GTP + Formate <=> dGTP + CO2 + H2O (R11633, EC 1.1.98.6). Catalysed by ribonucleoside-triphosphate reductase (formate): EL88_08965, EL88_20020.
Dihydrofolate <=> Folate. Dihydrofolate + NAD+ <=> Folate + NADH + H+ (R02235, EC 1.5.1.3). Catalysed by dihydrofolate reductase: EL88_17530.
Folate <=> Tetrahydrofolate. Tetrahydrofolate + 2 NAD+ <=> Folate + 2 NADH + 2 H+ (R00937, EC 1.5.1.3). Catalysed by dihydrofolate reductase: EL88_17530.
Tetrahydrofolate <=> 10-Formyltetrahydrofolate. 10-Formyltetrahydrofolate + H2O <=> Formate + Tetrahydrofolate (R00944, EC 3.5.1.10). Catalysed by formyltetrahydrofolate deformylase: EL88_12890.
Tetrahydrofolate <=> Folinic acid. Folinic acid + L-Glutamate <=> Tetrahydrofolate + N-Formyl-L-glutamate (R03189, EC 2.1.2.5). Catalysed by glutamate formiminotransferase / 5-formyltetrahydrofolate cyclo-ligase: EL88_21085.
Folinic acid <=> 5,10-Methenyltetrahydrofolate. ATP + Folinic acid + H+ <=> ADP + Orthophosphate + 5,10-Methenyltetrahydrofolate (R02301, EC 6.3.3.2). Catalysed by glutamate formiminotransferase / 5-formyltetrahydrofolate cyclo-ligase: EL88_21085; 5-formyltetrahydrofolate cyclo-ligase: EL88_06110.
Tetrahydrofolate <=> 10-Formyltetrahydrofolate. L-Methionyl-tRNA + 10-Formyltetrahydrofolate <=> Tetrahydrofolate + N-Formylmethionyl-tRNA (R03940, EC 2.1.2.9). Catalysed by methionyl-tRNA formyltransferase: EL88_16085.
Tetrahydrofolate <=> 5,10-Methenyltetrahydrofolate. 5'-Phosphoribosylglycinamide + 5,10-Methenyltetrahydrofolate + H2O <=> 5'-Phosphoribosyl-N-formylglycinamide + Tetrahydrofolate (R04326, EC 2.1.2.2). Catalysed by phosphoribosylglycinamide formyltransferase 1: EL88_24410.
Folate <=> Tetrahydrofolate. Tetrahydrofolate + 2 NADP+ <=> Folate + 2 NADPH + 2 H+ (R00940, EC 1.5.1.3). Catalysed by dihydrofolate reductase: EL88_17530.
Dihydrofolate <=> Folate. Dihydrofolate + NADP+ <=> Folate + NADPH + H+ (R02236, EC 1.5.1.3). Catalysed by dihydrofolate reductase: EL88_17530.
L-Methionine <=> Methanethiol. O-Acetyl-L-homoserine + Methanethiol <=> L-Methionine + Acetate (R00651, EC 2.5.1.49). Catalysed by O-acetylhomoserine (thiol)-lyase: EL88_06820, EL88_23105.
Adenylyl sulfate <=> P1,P4-Bis(5'-adenosyl)tetraphosphate. Adenylyl sulfate + ATP <=> Sulfate + P1,P4-Bis(5'-adenosyl)tetraphosphate (R01618, EC 2.7.7.53). Catalysed by ATP adenylyltransferase: EL88_12115.
AMP <=> Adenine. AMP + H2O <=> Adenine + D-Ribose 5-phosphate (R00182, EC 3.2.2.4). Catalysed by AMP nucleosidase: EL88_09900.
Adenosine <=> Adenine. Adenosine + Orthophosphate <=> Adenine + alpha-D-Ribose 1-phosphate (R01561, EC 2.4.2.1). Catalysed by purine-nucleoside phosphorylase: EL88_02930; purine-nucleoside/S-methyl-5'-thioadenosine phosphorylase / adenosine deaminase: EL88_19770.
AMP <=> Adenine. AMP + Diphosphate <=> Adenine + 5-Phospho-alpha-D-ribose 1-diphosphate (R00190, EC 2.4.2.7). Catalysed by adenine phosphoribosyltransferase: EL88_00630.
